A KEGG organism pathway
Organism: Halomonas sp. XH26 (Prokaryotes > Bacteria > other Gammaproteobacteria > Halomonas)
Derived from the reference map by orthology, which does not show that the pathway is active here.
Only part of this genome's gene assignments is listed here.

Genes
  metH (J4377_08970): 5-methyltetrahydrofolate--homocysteine methyltransferase [K00548; EC 2.1.1.13]

The pathway described above: Folate transport and metabolism - Halomonas sp. XH26
KEGG pathway haxh04981
Class: Organismal Systems > Digestive system
